One subsystem of Path2Models BMID000000141358, a genome-scale metabolic model of Corynebacterium diphtheriae (strain HC03): 8 reactions and 11 genes.
The model assigns no subsystems; reactions are grouped by the KEGG pathway of their KEGG reaction, so a group may be only a fragment of its pathway. Arrows are two-way because the pipeline did not curate directions.

- CO(2) + D-ribulose 5-phosphate(2-) + NADPH ⇌ 6-phosphonatooxy-D-gluconate + NADP(+) in the intracellular. 6-phospho-D-gluconate:NADP+ 2-oxidoreductase (decarboxylating) (EC 1.1.1.-, 1.1.1.44), encoded by CDHC03_1116 or MetaCyc_GH8A_1150_MONOMER. KEGG R01528.
- H(+) + 6-O-phosphono-D-glucono-1,5-lactone + NADPH ⇌ NADP(+) + beta-D-glucose 6-phosphate(2-) in the intracellular. D-glucose-6-phosphate:NADP+ 1-oxidoreductase (EC 1.1.1.49), encoded by CDHC03_1207 or MetaCyc_GH8A_1242_MONOMER. KEGG R00835, R02736.
- CO(2) + 2-oxoglutarate + NADPH ⇌ NADP(+) + isocitrate(3-) in the intracellular. Isocitrate:NADP+ oxidoreductase (decarboxylating) (EC 1.1.1.42), encoded by CDHC03_0555. KEGG R00267.
- H(+) + glutathione disulfide(2-) + NADPH ⇌ NADP(+) + 2 glutathione in the intracellular. glutathione:NADP+ oxidoreductase (EC 1.6.4.2, 1.8.1.7), encoded by CDHC03_1415 or MetaCyc_GH8A_311_MONOMER. KEGG R00115.
- hydrogen peroxide + 2 glutathione ⇌ glutathione disulfide(2-) + 2 H2O in the intracellular. glutathione:hydrogen-peroxide oxidoreductase (EC 1.11.1.9), encoded by CDHC03_1807 or MetaCyc_GH8A_1862_MONOMER. KEGG R00274.
- lipid + glutathione disulfide(2-) + 2 H2O ⇌ alkyl hydroperoxide + 2 glutathione in the intracellular. glutathione:lipid-hydroperoxide oxidoreductase (EC 1.11.1.12), encoded by MetaCyc_GH8A_1862_MONOMER. KEGG R03167.
- H2O + R-S-Cysteinylglycine ⇌ S-alkyl-L-cysteine + glycine in the intracellular. R04951 (EC 3.4.11.1, 3.4.11.2, 3.4.11.23, 3.4.13.-), encoded by CDHC03_1709 or CDHC03_1549. KEGG R04951.
- H2O + L-cysteinylglycine ⇌ glycine + L-cysteine zwitterion in the intracellular. L-cysteinylglycine dipeptidase (EC 3.4.11.1, 3.4.11.2, 3.4.11.23, 3.4.13.-, 3.4.13.18, 3.4.13.3), encoded by CDHC03_1709 or CDHC03_1549. KEGG R00899.

Subsystem: Glutathione metabolism